Solarfood_original (AzizBenA/iABA974_SoF1_GEM): Murein Biosynthesis
Organism: an organism or community that the file does not name
12 reactions and 1 gene.
The model file names no subsystems; reactions are grouped by the subsystem or pathway that their identifiers have in BiGG, VMH, KEGG or MetaCyc, so a group may be only a fragment of its pathway.

- 2 Undecaprenyl-diphospho-N-acetylmuramoyl-(N-acetylglucosamine)-L-ala-D-glu-meso-2,6-diaminopimeloyl-D-ala-D-ala [cytosol] => 2 H+ [cytosol] + Two linked disacharide pentapeptide murein units (uncrosslinked, middle of chain) [periplasm] + 2 Undecaprenyl diphosphate [cytosol]. Murein polymerizing transglycosylase, no gene assigned. MetaNetX MNXR143249.
- Two linked disacharide pentapeptide murein units (uncrosslinked, middle of chain) => D-Alanine + Two disacharide linked murein units, pentapeptide crosslinked tetrapeptide (A2pm->D-ala) (middle of chain) in the periplasm. Murein crosslinking transpeptidase 1A:(A2pm->D-ala) (periplasm), no gene assigned. MetaNetX MNXR101426.
- H2O + Two disacharide linked murein units, pentapeptide crosslinked tetrapeptide (A2pm->D-ala) (middle of chain) => D-Alanine + Two disacharide linked murein units, tetrapeptide corsslinked tetrapeptide (A2pm->D-ala) (middle of chain) in the periplasm. Murein D,D-carboxypeptidase (murein5px4p) (periplasm) (EC 3.4.16.4), encoded by AAFOLC_17365. MetaNetX MNXR143206.
- H2O + Two disacharide linked murein units, pentapeptide crosslinked tetrapeptide (A2pm->D-ala) (middle of chain) => D-Alanyl-D-alanine + Two disacharide linked murein units, tripeptide crosslinked tetrapeptide (A2pm->D-ala) (middle of chain) in the periplasm. Murein L,D-carboxypeptidase (murein5px4p) (periplasm) (EC 3.4.17.13), no gene assigned. MetaNetX MNXR143237.
- H2O + Two linked disacharide pentapeptide murein units (uncrosslinked, middle of chain) => D-Alanine + Two linked disacharide pentapeptide and tetrapeptide murein units (uncrosslinked, middle of chain) in the periplasm. Murein D,D-carboxypeptidase (murein5p5p) (periplasm) (EC 3.4.16.4), encoded by AAFOLC_17365. MetaNetX MNXR101431.
- H2O + Two linked disacharide pentapeptide and tetrapeptide murein units (uncrosslinked, middle of chain) => D-Alanine + Two linked disacharide tetrapeptide murein units (uncrosslinked, middle of chain) in the periplasm. Murein D,D-carboxypeptidase (murein5p4p) (periplasm) (EC 3.4.16.4), encoded by AAFOLC_17365. MetaNetX MNXR143208.
- H2O + Two linked disacharide tetrapeptide murein units (uncrosslinked, middle of chain) => D-Alanine + Two linked disacharide tetrapeptide and tripeptide murein units (uncrosslinked, middle of chain) in the periplasm. Murein L,D-carboxypeptidase (murein4p4p) (periplasm) (EC 3.4.17.13), no gene assigned. MetaNetX MNXR143238.
- H2O + Two linked disacharide pentapeptide murein units (uncrosslinked, middle of chain) => D-Alanyl-D-alanine + Two linked disacharide pentapeptide and tripeptide murein units (uncrosslinked, middle of chain) in the periplasm. Murein L,D-carboxypeptidase (murein5p5p) (periplasm) (EC 3.4.17.13), no gene assigned. MetaNetX MNXR143239.
- H2O + Two linked disacharide pentapeptide and tripeptide murein units (uncrosslinked, middle of chain) => D-Alanine + Two linked disacharide tetrapeptide and tripeptide murein units (uncrosslinked, middle of chain) in the periplasm. Murein D,D-carboxypeptidase (murein5p3p) (periplasm) (EC 3.4.16.4), encoded by AAFOLC_17365. MetaNetX MNXR143209.
- Two linked disacharide pentapeptide murein units (uncrosslinked, middle of chain) [periplasm] + Undecaprenyl-diphospho-N-acetylmuramoyl-(N-acetylglucosamine)-L-ala-D-glu-meso-2,6-diaminopimeloyl-D-ala-D-ala [cytosol] => H+ [cytosol] + Three linked disacharide pentapeptide murein units (uncrosslinked, middle of chain) [periplasm] + Undecaprenyl diphosphate [cytosol]. Murein polymerizing transglycosylase 2 (three linked units), no gene assigned. MetaNetX MNXR143250.
- Three linked disacharide pentapeptide murein units (uncrosslinked, middle of chain) => 2 D-Alanine + Three disacharide linked murein units (pentapeptide crosslinked tetrapeptide (A2pm->D-ala) tetrapeptide corsslinked tetrapeptide (A2pm->D-ala)) (middle of chain) in the periplasm. Murein crosslinking transpeptidase 1A:(A2pm->D-ala) (periplasm), no gene assigned. MetaNetX MNXR143205.
- H2O + Three disacharide linked murein units (pentapeptide crosslinked tetrapeptide (A2pm->D-ala) tetrapeptide corsslinked tetrapeptide (A2pm->D-ala)) (middle of chain) => D-Alanine + Three disacharide linked murein units (tetrapeptide crosslinked tetrapeptide (A2pm->D-ala) & tetrapeptide corsslinked tetrapeptide (A2pm->D-ala)) (middle of chain) in the periplasm. Murein D,D-carboxypeptidase (murein5px4px4p) (periplasm) (EC 3.4.16.4), encoded by AAFOLC_17365. MetaNetX MNXR143207.